SRR9275130.asm1 (Gibbons-Lab/2021_microbiome_course_data): Heavy Metal Tolerance
Organism: an organism or community that the file does not name
4 reactions and 1 gene.
The model file names no subsystems; reactions are grouped by the subsystem or pathway that their identifiers have in BiGG, VMH, KEGG or MetaCyc, so a group may be only a fragment of its pathway.

- Cadmium [cytosol] + H+ [periplasm] -> Cadmium [extracellular space] + H+ [cytosol]. Cadmium  Cd2  transport out via proton antiport  cytosolexternal, encoded by k141_10_32.
- Cadmium [periplasm] + H+ [periplasm] -> Cadmium [extracellular space] + H+ [cytosol]. Cadmium  Cd2  transport out via proton antiport  periplasmexternal, encoded by k141_10_32.
- H+ [periplasm] + Zinc [cytosol] -> H+ [cytosol] + Zinc [extracellular space]. Zinc  Zn2  transport out via proton antiport  cytosolexternal, encoded by k141_10_32.
- H+ [periplasm] + Zinc [periplasm] -> H+ [cytosol] + Zinc [extracellular space]. Zinc  Zn2  transport out via proton antiport  periplasmexternal, encoded by k141_10_32.